Flagellar assembly - Klebsiella pneumoniae subsp. pneumoniae ATCC 43816 KPPR1
KEGG pathway kpt02040
Organism: Klebsiella pneumoniae subsp. pneumoniae ATCC 43816 KPPR1 (Prokaryotes > Bacteria > Enterobacteria > Klebsiella)
Projected from a reference pathway through KEGG orthologs, so not all of it need apply to this organism.
Class: Cellular Processes > Cell motility

Genes
* VK055_0026: bacterial extracellular solute-binding, 3 familyprotein [K02424]
* VK055_3995: sigma70 factor RNA polymerase, sigma 70 (sigma D) factor [K03086]
* rpoN (VK055_3865): RNA polymerase sigma-54 factor [K03092]
